Inositol phosphate metabolism in Streptococcus pyogenes M1 GAS
Subsystem of 160490.10 (emmamglass/PATHGENN), a genome-scale metabolic model of Streptococcus pyogenes M1 GAS. It holds 4 reactions and 3 genes.
The model file names no subsystems; reactions are grouped by the subsystem or pathway that their identifiers have in BiGG, VMH, KEGG or MetaCyc, so a group may be only a fragment of its pathway.
Identifiers like spya:A20_0413 are KEGG genes, often of other species, which seem to stand in for this genome's matching genes.

1. scyllo-inositol:NADP+ oxidoreductase, EC 1.1.1.-, 1.1.1.371
   scyllo-Inositol + NADP ⇌ 2-Inosose + NADPH + H+  (cytosol)
   Genes: spya:A20_0413

2. 1D-myo-Inositol 1-phosphate phosphohydrolase, EC 3.1.3.25
   Inositol 1-phosphate + H2O → L-Inositol + Phosphate  (cytosol)
   Genes: spy:SPy_1247

3. 1D-myo-Inositol 4-phosphate phosphohydrolase, EC 3.1.3.25
   Inositol 4-phosphate + H2O → Phosphate + L-Inositol  (cytosol)
   Genes: spy:SPy_1247

4. D-Chiro-Inositol:Nad+ Oxidoreductase, EC 1.1.1.18, 1.1.1.369
   (+)-chiro-inositol + NAD ⇌ (2R,3R,4S,5S,6R)-2,3,4,5,6-pentahydroxycyclohexanone + NADH + H+  (cytosol)
   Genes: mauu:NCTC10437_03750

Genes: spya:A20_0413, spy:SPy_1247, mauu:NCTC10437_03750